ubiquinol-8 biosynthesis (eukaryotic) in Anaerococcus octavius
Subsystem of 54007.0 (lanl/friendlyNets), a genome-scale metabolic model of Anaerococcus octavius. It holds 3 reactions.
The model file names no subsystems; reactions are grouped by the subsystem or pathway that their identifiers have in BiGG, VMH, KEGG or MetaCyc, so a group may be only a fragment of its pathway.

- NADPH + O2 + H+ + 3-Octaprenyl-4-hydroxybenzoate → 3,4-dihydroxy-5-all-trans-octaprenylbenzoate + H2O + NADP in the cytosol. RXN-9277 (EC 1.14.13.-), no gene assigned.
- S-Adenosyl-L-methionine + 3,4-dihydroxy-5-all-trans-octaprenylbenzoate → S-Adenosyl-homocysteine + H+ + 3-(3,7,11,15,19,23-octamethyltetracosa-2,6,10,14,18,22-hexaenyl) -4-hydroxy-5-methoxy-benzoic acid in the cytosol. 3-octaprenyl-4,5-dihydroxybenzoate methyltransferase (EC 2.1.1.114), no gene assigned.
- 3-(3,7,11,15,19,23-octamethyltetracosa-2,6,10,14,18,22-hexaenyl) -4-hydroxy-5-methoxy-benzoic acid + H+ → CO2 + 2-Octaprenyl-6-methoxyphenol in the cytosol. RXN-9283 (EC 4.1.1.-), no gene assigned.